A KEGG organism pathway
Organism: Streptococcus agalactiae SA20 (Prokaryotes > Bacteria > Bacilli > Streptococcus)
The steps and any description are KEGG's general ones. This genome's genes are matched to them by orthology.

Interactions and regulation (reference wiring, genes placed by orthology):
* SaSA20_0012 [ampC] inhibits beta-Lactam antibiotics.
* beta-Lactam antibiotics inhibits SaSA20_0270 [mrcA], SaSA20_0155 [pbp1b], pbp2A, SaSA20_0640 [pbp2B] and pbpX.
* beta-Lactam antibiotics indirectly activates oppC group (oppC, oppD, SaSA20_0144 [oppA], SaSA20_0145 [oppB], SaSA20_0148 [oppF]).

Genes:
* SaSA20_0012: Beta-lactamase [K01467; EC 3.5.2.6]
* SaSA20_0144: ABC transporter substrate-binding protein [K15580]
* SaSA20_0145: Peptide ABC transporter permease [K15581]
* oppC (SaSA20_0146): Oligopeptide transport system permease protein oppC [K15582]
* oppD (SaSA20_0147): Oligopeptide transport ATP-binding protein OppD [K15583]
* SaSA20_0148: Oligopeptide transport ATP-binding protein OppF [K10823]
* SaSA20_0270: Penicillin-binding protein 1A [K05366; EC 2.4.99.28, 3.4.16.4]
* SaSA20_0155: Membrane protein [K03693]
* pbp2A (SaSA20_1677): Penicillin-binding protein 2A [K12555; EC 2.4.99.28, 3.4.16.4]
* SaSA20_0640: Penicillin-binding protein 2B [K00687]
* pbpX (SaSA20_0259): Penicillin-binding protein 2x [K12556]

Name of this pathway: beta-Lactam resistance - Streptococcus agalactiae SA20
KEGG pathway sags01501
Class: Human Diseases > Drug resistance: antimicrobial
